Fragaria_vesca_SEED_model (dengxiao01/model_contorl): Valine, leucine and isoleucine biosynthesis
Organism: Fragaria vesca
8 reactions and 9 genes.
The model file names no subsystems; reactions are grouped by the subsystem or pathway that their identifiers have in BiGG, VMH, KEGG or MetaCyc, so a group may be only a fragment of its pathway.

- 3-Isopropylmalate <=> H2O + 2-Isopropylmaleate in the stroma_0. 3-Isopropylmalate hydro-lyase (EC 4.2.1.33), encoded by (mrna27893.1-v1.0-hybrid or mrna27892.1-v1.0-hybrid) or mrna08900.1-v1.0-hybrid.
- 2-Isopropylmalate <=> H2O + 2-Isopropylmaleate in the stroma_0. 2-Isopropylmalate hydro-lyase (EC 4.2.1.33), encoded by (mrna27893.1-v1.0-hybrid or mrna27892.1-v1.0-hybrid) or mrna08900.1-v1.0-hybrid.
- NAD + 3-Isopropylmalate <=> NADH + H+ + 2-isopropyl-3-oxosuccinate in the stroma_0. 3-Isopropylmalate:NAD+ oxidoreductase (EC 1.1.1.85), encoded by mrna22739.1-v1.0-hybrid.
- H+ + 2-isopropyl-3-oxosuccinate => CO2 + 4MOP in the stroma_0. 2-Oxo-4-methyl-3-carboxypentanoate decarboxylation, encoded by unknown gene.
- Pyruvate + H+ + 2-Oxobutyrate => CO2 + 2-Aceto-2-hydroxybutanoate in the stroma_0. pyruvate 2 oxobutanoate acetaldehydetransferase decarboxylating d0 (EC 2.2.1.6), encoded by mrna09201.1-v1.0-hybrid or (mrna29713.1-v1.0-hybrid or mrna10139.1-v1.0-hybrid).
- 2 Pyruvate + H+ => CO2 + (2S)-2-hydroxy-2-methyl-3-oxobutanoate in the stroma_0. pyruvate pyruvate acetaldehydetransferase decarboxylating d0 (EC 2.2.1.6, 4.1.3.18), encoded by mrna09201.1-v1.0-hybrid or (mrna29713.1-v1.0-hybrid or mrna10139.1-v1.0-hybrid).
- 2,3-Dihydroxy-3-methylvalerate => H2O + 3MOP in the stroma_0. 2 3 Dihydroxy 3 methylvalerate dehydratase d0 (EC 4.2.1.9), encoded by mrna21485.1-v1.0-hybrid.
- H2O + Acetyl-CoA + 3-Methyl-2-oxobutanoate => CoA + H+ + 2-Isopropylmalate in the stroma_0. 3 carboxy 3 hydroxy 4 methylpentanoate 3 methyl 2 oxobutanoate lyase CoA acetylating d0 (EC 2.3.3.13, 4.1.3.12), encoded by mrna20236.1-v1.0-hybrid.

Genes: mrna27893.1-v1.0-hybrid, mrna27892.1-v1.0-hybrid, mrna08900.1-v1.0-hybrid, mrna22739.1-v1.0-hybrid, mrna09201.1-v1.0-hybrid, mrna29713.1-v1.0-hybrid, mrna10139.1-v1.0-hybrid, mrna21485.1-v1.0-hybrid, mrna20236.1-v1.0-hybrid